# Cardiolipin Biosynthesis CL(12:0/14:1(9Z)/20:1(11Z)/20:1(13Z)) (SMP0005963, PW006761)

Organism: Saccharomyces cerevisiae
Category: Metabolite Pathway / Metabolic

## Summary
The biosynthesis of cardiolipin (CL) begins in the endoplasmic reticulum. Glycerone phosphate interacts with an NADPH resulting in the release of NADP and glycerol 3-phosphate. Glycerol 3-phosphate reacts with glycerol-3-phosphate O-acyltransferase resulting in the release of 1-acyl-sn-glycerol 3-phosphate (lysophosphatidic acid or LysoPA). The resulting compound reacts with an acyl-CoA via lysophosphatidate acyltransferase, resulting in the release of a phosphatidic acid (PA or 1,2-diacyl-sn-glycerol 3-phosphate). Phosphatidic acid is transported to the mitochondrial outer membrane. Once in, it gets transported into the mitochondrial inner membrane. The phosphatidic acid reacts with cytidine triphosphate through a phosphatidate cytidyltransferase resulting in the release of a CDP-diacylglycerol (CDP-DG). The resulting compound reacts with a glycerol 3-phosphate through a CDP-diacylglycerol-glycerol-3-phosphate 3-phosphatidyltransferase resulting in the release of cytidine monophosphate and phosphatidylglycerophosphate (PGP). PGP reacts with phosphatidylglycerophosphatase GEP4 resulting in the release of phosphatidylglycerol (PG). PG reacts with a CDP-DG through a cardiolipin synthase resulting in the release of CL and cytidine monophosphate. Cardiolipin remodelling begins with the removal of an acyl chain to form 1-monolysocardiolipin (1-MLCL) via the lipase Cld1p. This is followed by the enzyme Taz1p transferring an acyl chain from a phospholipid (e.g. phosphatidylcholine) to reform cardiolipin.

## Proteins
Glycerol-3-phosphate O-acyltransferase 2 (GPT2, P36148); Glycerol-3-phosphate O-acyltransferase 1 (SCT1, P32784); acyl-CoA:lyso-phospholipid acyltransferase (ALE1, Q08548); Probable 1-acyl-sn-glycerol-3-phosphate acyltransferase (SLC1, P33333); Lipase 4 (TGL4, P36165); Lysophosphatidic acid:oleoyl-CoA acyltransferase 1 (LOA1, Q06508); Lipase 5 (TGL5, Q12043); CDP-diacylglycerol--glycerol-3-phosphate 3-phosphatidyltransferase (PGS1, P25578); Phosphatidate cytidylyltransferase, mitochondrial (TAM41, P53230); Phosphatidylglycerophosphatase GEP4, mitochondrial (GEP4, P38812); Protein UPS1, mitochondrial (UPS1, Q05776); Mitochondrial distribution and morphology protein 34 (MDM34, P53083); Phosphatidate cytidylyltransferase (CDS1, P38221); Mitochondrial distribution and morphology protein 35 (MDM35, O60200); Maintenance of mitochondrial morphology protein 1 (MMM1, P41800); Mitochondrial distribution and morphology protein 10 (MDM10, P18409); Mitochondrial distribution and morphology protein 12 (MDM12, Q92328); Cardiolipin synthase (CMP-forming) (CRD1, Q07560); lipase Cldp1 (CENPK1137D_3078, N1P9W4); transacylase Taz1p (CENPK1137D_1833, N1NWI7)

## Metabolites
(2E)-Hexadecenoyl-CoA; 1-MLCL(0:0/16:0/16:0/16:0); 1-palmitoylglycerol 3-phosphate; 2-MLCL(12:0/14:1(9Z)/20:1(11Z)/0:0); CDP-DG(12:0/14:1(9Z)); CDP-DG(20:1(11Z)/20:1(13Z)); CL(12:0/14:1(9Z)/20:1(11Z)/20:1(13Z)); Coenzyme A; Cytidine monophosphate; Cytidine triphosphate; Glycerol 3-phosphate; Glycerone phosphate; Hydrogen Ion; NADP; NADPH; PA(12:0/14:1(9Z)); PG(16:0/16:0); PGP(16:0/16:0); Palmityl-CoA; Phosphate; Pyrophosphate; Water

## Reactions and transport
1. Hydrogen Ion + Glycerone phosphate + NADPH => NADP + Glycerol 3-phosphate
2. (2E)-Hexadecenoyl-CoA + Glycerol 3-phosphate => Coenzyme A + 1-palmitoylglycerol 3-phosphate; catalyst: Glycerol-3-phosphate O-acyltransferase (GPT2, SCT1)
3. Palmityl-CoA + 1-palmitoylglycerol 3-phosphate => Coenzyme A + PA(12:0/14:1(9Z)); catalyst: oleoyl-CoA: lysophosphatidate acyltransferase (LOA1, ALE1, TGL4, SLC1, TGL5)
4. Transport: PA(12:0/14:1(9Z)) [Mitochondrial Outer Membrane] => PA(12:0/14:1(9Z)) [Inner Membrane]; transporter: Ups1/Mdm35p heterodimer (UPS1, MDM35)
5. Transport: PA(12:0/14:1(9Z)) [Endoplasmic Reticulum] => PA(12:0/14:1(9Z)) [Mitochondrial Outer Membrane]; transporter: ERMES COMPLEX (MMM1, MDM12, MDM10, MDM34)
6. PA(12:0/14:1(9Z)) + Cytidine triphosphate + Hydrogen Ion => CDP-DG(12:0/14:1(9Z)) + Pyrophosphate; catalyst: Phosphatidate cytidylyltransferase (CDS1, TAM41); EC 2.7.7.41
7. CDP-DG(12:0/14:1(9Z)) + Glycerol 3-phosphate => Cytidine monophosphate + PGP(16:0/16:0) + Hydrogen Ion; catalyst: CDP-diacylglycerol--glycerol-3-phosphate 3-phosphatidyltransferase (PGS1); EC 2.7.8.5
8. Water + PGP(16:0/16:0) => PG(16:0/16:0) + Phosphate; catalyst: Phosphatidylglycerophosphatase GEP4, mitochondrial (GEP4); EC 3.1.3.27
9. PG(16:0/16:0) + CDP-DG(20:1(11Z)/20:1(13Z)) => Cytidine monophosphate + Hydrogen Ion + CL(12:0/14:1(9Z)/20:1(11Z)/20:1(13Z)); catalyst: Cardiolipin synthase (CMP-forming) (CRD1); EC 2.7.8.41
10. CL(12:0/14:1(9Z)/20:1(11Z)/20:1(13Z)) => CL(12:0/14:1(9Z)/20:1(11Z)/20:1(13Z)) (the change is not specified)
11. CL(12:0/14:1(9Z)/20:1(11Z)/20:1(13Z)) => 1-MLCL(0:0/16:0/16:0/16:0); catalyst: lipase Cldp1 (CENPK1137D_3078)
12. 1-MLCL(0:0/16:0/16:0/16:0) => 2-MLCL(12:0/14:1(9Z)/20:1(11Z)/0:0)
13. 2-MLCL(12:0/14:1(9Z)/20:1(11Z)/0:0) => 2-MLCL(12:0/14:1(9Z)/20:1(11Z)/0:0) (the change is not specified)
14. 2-MLCL(12:0/14:1(9Z)/20:1(11Z)/0:0) => CL(12:0/14:1(9Z)/20:1(11Z)/20:1(13Z)); catalyst: transacylase Taz1p (CENPK1137D_1833)

## References
PMID 8196651, PMID 7961476, PMID 15210723, PMID 7476212, PMID 8789261, PMID 9169874, PMID 11544256, PMID 8196765, PMID 24374639, PMID 7608137, PMID 1332308, PMID 8972579, PMID 8203164